map00770 in Lactiplantibacillus plantarum WCFS1
Subsystem of LPL_AU1 (Devlin-Moyer/macaw), a genome-scale metabolic model of Lactiplantibacillus plantarum WCFS1. It holds 11 reactions and 10 genes.

- 2-Dehydropantoate + H+ + Nicotinamide adenine dinucleotide phosphate - reduced => Nicotinamide adenine dinucleotide phosphate + (R)-Pantoate in the cytosol. 2-dehydropantoate 2-reductase (EC 1.1.1.169), encoded by (lp_2532) or (lp_2788).
- Coenzyme A + Apoprotein => Acyl carrier protein + Adenosine 3',5'-bisphosphate + H+ in the cytosol. Acyl-carrier protein synthase (EC 2.7.8.7), encoded by lp_0522 and lp_1672.
- 2-Oxoglutarate + L-Valine <=> L-Glutamate + 3-Methyl-2-oxobutanoate in the cytosol. Valine transaminase (EC 2.6.1.42, 2.6.1.6), encoded by lp_2390.
- 2-Oxoglutarate + L-Isoleucine <=> L-Glutamate + (S)-3-Methyl-2-oxopentanoate in the cytosol. Isoleucine transaminase (EC 2.6.1.42), encoded by lp_2390.
- 2-Oxobutanoate + H+ + Pyruvate => CO2 + (S)-2-Aceto-2-hydroxybutanoate in the cytosol. 2-aceto-2-hydroxybutanoate synthase (EC 2.2.1.6), encoded by lp_1005.
- (R)-Pantothenate + ATP C10H12N5O13P3 => D-4'-Phosphopantothenate + H+ + ADP C10H12N5O10P2 in the cytosol. Pantothenate kinase (EC 2.7.1.33), encoded by lp_0913.
- CTP C9H12N3O14P3 + D-4'-Phosphopantothenate + L-Cysteine => N-((R)-4-Phosphopantothenoyl)-L-cysteine + CDP C9H12N3O11P2 + H+ + Phosphate in the cytosol. Phosphopantothenate-cysteine ligase (EC 6.3.2.5), encoded by lp_1614.
- H+ + N-((R)-4-Phosphopantothenoyl)-L-cysteine => CO2 + Pantetheine 4'-phosphate in the cytosol. Phosphopantothenoylcysteine decarboxylase (EC 4.1.1.36), encoded by lp_1614.
- ATP C10H12N5O13P3 + H+ + Pantetheine 4'-phosphate => Dephospho-CoA + Diphosphate in the cytosol. Pantetheine-phosphate adenylyltransferase (EC 2.7.7.3), encoded by lp_2133.
- Dephospho-CoA + ATP C10H12N5O13P3 => ADP C10H12N5O10P2 + Coenzyme A + H+ in the cytosol. Dephospho-CoA kinase (EC 2.7.1.24), encoded by lp_1510.
- H+ + 2 Pyruvate => (S)-2-Acetolactate + CO2 in the cytosol. Acetolactate synthase (EC 2.2.1.6), encoded by lp_1005.

Genes: lp_1510, lp_2532, lp_2788, lp_0522, lp_1672, lp_2390, lp_1005, lp_2133, lp_0913, lp_1614